One subsystem of Path2Models BMID000000141358, a genome-scale metabolic model of Corynebacterium diphtheriae (strain HC03): 1 reaction and 2 genes.
The model assigns no subsystems; reactions are grouped by the KEGG pathway of their KEGG reaction, so a group may be only a fragment of its pathway. Arrows are two-way because the pipeline did not curate directions.

- chorismate(2-) <=> isochorismate(2-) in the intracellular. chorismate hydroxymutase (EC 5.4.4.2, 5.4.99.6), encoded by CDHC03_1019 or MetaCyc_GH8A_1045_MONOMER.

Genes: CDHC03_1019, MetaCyc_GH8A_1045_MONOMER

Subsystem: Biosynthesis of siderophore group nonribosomal peptides